One subsystem of AGORA2 Staphylococcus epidermidis NIHLM018, a genome-scale metabolic model of Staphylococcus epidermidis NIHLM018, version 2.01: 13 reactions and 25 genes.

1. Glycine oxidase, EC 1.4.3.19
   Glycine + O2 -> Hydrogen peroxide + Iminoglycine  (cytosol)
   Genes: 979215.3.652.peg
   MetaNetX MNXR94114

2. Thiazole synthase
   1-deoxy-D-xylulose 5-phosphate + Iminoglycine + Thiocarboxy-[ThiS protein] <-> 2-[(2R,5Z)-2-Carboxy-4-methylthiazol-5(2H)-ylidene]ethyl phosphate + 2 Water + proton + [ThiS protein]  (cytosol)
   Genes: 979215.3.650.peg

3. Glycine oxidase, EC 1.4.3.19, 1.4.3.3
   Glycine + Water + O2 -> glyoxylate + Hydrogen peroxide + Ammonium  (cytosol)
   Genes: WP_002456682.1 or HMPREF9979_RS08415

4. tRNA uracil 4-sulfurtransferase
   Adenylyl-[ThiS protein] + S-sulfanylcysteine-[IscS protein] + Nicotinamide adenine dinucleotide phosphate - reduced <-> AMP + HS-[IscS protein] + Nicotinamide adenine dinucleotide phosphate + Thiocarboxy-[ThiS protein]  (cytosol)
   Genes: 979215.3.1128_15.peg

5. thiazole phosphate synthesis
   ATP + L-cysteine + 1-deoxy-D-xylulose 5-phosphate + L-tyrosine -> 4-Hydroxy-benzyl alcohol + 4-Methyl-5-(2-phosphoethyl)-thiazole + L-alanine + AMP + Carbon dioxide + Water + proton + Diphosphate  (cytosol)
   Genes: HMPREF9979_RS08430 and unknown gene and (HMPREF9979_RS05755 or EQW00_RS06155 or WP_002438997.1) and unknown gene and HMPREF9979_RS08425 and HMPREF9979_RS08420
   MetaNetX MNXR69971

6. thiamine-phosphate diphosphorylase, EC 2.5.1.3
   2-Methyl-4-amino-5-hydroxymethylpyrimidine diphosphate + 4-Methyl-5-(2-phosphoethyl)-thiazole + proton -> Diphosphate + Thiamin monophosphate  (cytosol)
   Genes: HMPREF9979_RS0111760 or HMPREF9979_RS03370
   MetaNetX MNXR55960

7. thiamine-phosphate kinase, EC 2.7.4.16
   ATP + Thiamin monophosphate -> ADP + Thiamine diphosphate  (cytosol)
   Genes: HMPREF9979_RS10220 or EQW00_RS10825

8. Thiamine-phosphate diphosphorylase
   2-Methyl-4-amino-5-hydroxymethylpyrimidine diphosphate + 4-Methyl-5-[2-(phosphonooxy)ethyl]-1,3-thiazole-2-carboxylate + 2 proton <-> Carbon dioxide + Diphosphate + Thiamin monophosphate  (cytosol)
   Genes: 979215.3.1664_5.peg or 979215.3.653_5.peg

9. Thiamin Pyrophosphokinase (Ec 2.7.6.2)
   ATP + Thiamin -> AMP + proton + Thiamine diphosphate  (cytosol)
   Genes: HMPREF9979_RS07080
   KEGG R00619; MetaNetX MNXR104886

10. thiaminase, EC 3.5.99.2
   Water + Thiamin -> 4-Amino-5-hydroxymethyl-2-methylpyrimidine + 4-Methyl-5-(2-hydroxyethyl)-thiazole + proton  (cytosol)
   Genes: HMPREF9979_RS03355 or (HMPREF9979_RS02610 or nagB)
   MetaNetX MNXR5106

11. hydroxymethylpyrimidine kinase (ATP), EC 2.7.1.49
   4-Amino-5-hydroxymethyl-2-methylpyrimidine + ATP -> 4-Amino-2-methyl-5-phosphomethylpyrimidine + ADP + proton  (cytosol)
   Genes: HMPREF9979_RS03360
   MetaNetX MNXR2985

12. phosphomethylpyrimidine kinase, EC 2.7.4.7
   4-Amino-2-methyl-5-phosphomethylpyrimidine + ATP -> 2-Methyl-4-amino-5-hydroxymethylpyrimidine diphosphate + ADP  (cytosol)
   Genes: 979215.3.1666_18.peg
   MetaNetX MNXR69768

13. hydroxyethylthiazole kinase, EC 2.7.1.50
   4-Methyl-5-(2-hydroxyethyl)-thiazole + ATP -> 4-Methyl-5-(2-phosphoethyl)-thiazole + ADP + proton  (cytosol)
   Genes: WP_001829971.1 or HMPREF9979_RS03365
   MetaNetX MNXR2946

Genes: 979215.3.650.peg, 979215.3.652.peg, WP_002456682.1, HMPREF9979_RS08415, WP_001829971.1, HMPREF9979_RS03365, HMPREF9979_RS03360, 979215.3.1666_18.peg, 979215.3.1128_15.peg, HMPREF9979_RS08430, HMPREF9979_RS05755, EQW00_RS06155, WP_002438997.1, HMPREF9979_RS08425, HMPREF9979_RS08420, HMPREF9979_RS07080, HMPREF9979_RS03355, HMPREF9979_RS02610, nagB, HMPREF9979_RS10220, EQW00_RS10825, HMPREF9979_RS0111760, HMPREF9979_RS03370, 979215.3.1664_5.peg, 979215.3.653_5.peg

Subsystem: Thiamine metabolism